Microcystis_aeruginosa_PCC_9806_net_KBase_model (jackmeersman/ComputationalBiologyResearch): Glycerolipid metabolism
Organism: Microcystis aeruginosa PCC 9806
3 reactions and 4 genes.
The model file names no subsystems; reactions are grouped by the subsystem or pathway that their identifiers have in BiGG, VMH, KEGG or MetaCyc, so a group may be only a fragment of its pathway.

1. glycerol NAD 2 oxidoreductase (rxn00762_c0), EC 1.1.1.6
   NAD + Glycerol ⇌ NADH + H+ + Glycerone  (cytosol_0)
   Genes: ((kb|g.24953.CDS.4093)) or ((kb|g.24953.CDS.4093))

2. Glycerol:NAD+ oxidoreductase (rxn00763_c0), EC 1.1.1.-, 1.1.1.1, 1.1.1.21
   NAD + Glycerol ⇌ NADH + H+ + D-Glyceraldehyde  (cytosol_0)
   Genes: kb|g.24953.CDS.3162 or kb|g.24953.CDS.3561

3. D-Glyceraldehyde:NAD+ oxidoreductase (rxn01286_c0), EC 1.2.1.3
   H2O + NAD + D-Glyceraldehyde → NADH + 2 H+ + Glycerate  (cytosol_0)
   Genes: kb|g.24953.CDS.3405

Genes: kb|g.24953.CDS.4093, kb|g.24953.CDS.3162, kb|g.24953.CDS.3561, kb|g.24953.CDS.3405